Eggerthella lenta DSM 2243 (maitevs/proyecto_redes): Citric Acid Cycle
Organism: Eggerthella lenta DSM 2243
9 reactions and 39 genes.
The model file names no subsystems; reactions are grouped by the subsystem or pathway that their identifiers have in BiGG, VMH, KEGG or MetaCyc, so a group may be only a fragment of its pathway.

1. Aconitase, EC 4.2.1.3
   Citrate <=> Isocitrate  (cytosol)
   Genes: 479437.5.2406_2.peg

2. Isocitrate Dehydrogenase (NADP)
   Isocitrate + NADP+ => 2-Oxoglutarate + CO2 + NADPH  (cytosol)
   Genes: 479437.5.1513_7.peg

3. Oxaloacetate synthase, reversible
   Citrate + CoA + H+ <=> Acetyl-CoA + H2O + Oxaloacetate  (cytosol)
   Genes: 479437.5.89.peg

4. Malate Dehydrogenase, EC 1.1.1.299, 1.1.1.37
   (S)-Malate + NAD+ <=> H+ + NADH + Oxaloacetate  (cytosol)
   Genes: 479437.5.1174_38.peg

5. Fumarate reductase
   Fumarate + Menaquinol 8 => Menaquinone 8 + Succinate  (cytosol)

6. Succinate dehydrogenase (irreversible) (menaquinone8)
   Menaquinone 8 + Succinate => Fumarate + Menaquinol 8  (cytosol)
   Genes: g.1738.peg.611 and g.1738.peg.42

7. Fumarate reductase, EC 1.3.99.1
   2-Demethylmenaquinol 8 + Fumarate => 2-Demethylmenaquinone 8 + Succinate  (cytosol)

8. Succinate dehydrogenase, EC 1.3.5.1
   FAD + Succinate + H+ <=> FADH2 + Fumarate  (cytosol)
   Genes: (g.1738.peg.42 and unknown gene and g.1738.peg.611) or (g.1738.peg.779 or g.1738.peg.544 or g.1738.peg.2790 or g.1738.peg.327 or g.1738.peg.2349 or g.1738.peg.914 or g.1738.peg.852 or g.1738.peg.1162 or g.1738.peg.1935 or g.1738.peg.3135 or g.1738.peg.1140 or g.1738.peg.88 or g.1738.peg.690 or g.1738.peg.1376 or g.1738.peg.919 or g.1738.peg.1256 or g.1738.peg.3070 or g.1738.peg.891 or g.1738.peg.72 or g.1738.peg.753 or g.1738.peg.1333 or g.1738.peg.305 or g.1738.peg.566 or g.1738.peg.1864 or g.1738.peg.357 or g.1738.peg.2893 or g.1738.peg.1477 or g.1738.peg.945 or g.1738.peg.1382 or g.1738.peg.887 or g.1738.peg.3086 or g.1738.peg.2947)

9. Fumarase, EC 4.2.1.2
   Fumarate + H2O <=> (S)-Malate  (cytosol)
   Genes: g.1738.peg.2441

Genes: 479437.5.1513_7.peg, 479437.5.2406_2.peg, g.1738.peg.2441, 479437.5.89.peg, g.1738.peg.42, g.1738.peg.611, g.1738.peg.779, g.1738.peg.544, g.1738.peg.2790, g.1738.peg.327, g.1738.peg.2349, g.1738.peg.914, g.1738.peg.852, g.1738.peg.1162, g.1738.peg.1935, g.1738.peg.3135, g.1738.peg.1140, g.1738.peg.88, g.1738.peg.690, g.1738.peg.1376, g.1738.peg.919, g.1738.peg.1256, g.1738.peg.3070, g.1738.peg.891, g.1738.peg.72, g.1738.peg.753, g.1738.peg.1333, g.1738.peg.305, g.1738.peg.566, g.1738.peg.1864, g.1738.peg.357, g.1738.peg.2893, g.1738.peg.1477, g.1738.peg.945, g.1738.peg.1382, g.1738.peg.887, g.1738.peg.3086, g.1738.peg.2947, 479437.5.1174_38.peg